One subsystem of SRR9220419.asm1 (Gibbons-Lab/2021_microbiome_course_data), a genome-scale metabolic model of an organism or community that the file does not name: 4 reactions and 6 genes.
The model file names no subsystems; reactions are grouped by the subsystem or pathway that their identifiers have in BiGG, VMH, KEGG or MetaCyc, so a group may be only a fragment of its pathway.

1. Fatty acid biosynthesis (n-C14:1)
   Dodecanoyl-ACP (n-C12:0ACP) + 2 H+ + Malonyl-[acyl-carrier protein] + NADPH → Acyl carrier protein + CO2 + H2O + NADP+ + Cis-tetradec-7-enoyl-[acyl-carrier protein] (n-C14:1)  (cytosol)
   Genes: (k141_19_37 and k141_19_40) or (k141_19_37 and k141_19_38 and k141_19_40)

2. B-ketoacyl synthetase (octadecanoate), EC 2.3.1.41
   Acetyl-CoA + 23 H+ + 8 Malonyl CoA + 16 NADPH → 8 CO2 + 9 CoA + 7 H2O + 16 NADP+ + Octadecanoate (n-C18:0)  (cytosol)
   Genes: (k141_19_37 and k141_19_38 and k141_19_39 and k141_19_42) or (k141_19_35 and k141_19_37 and k141_19_38 and k141_19_39 and k141_19_42)

3. B-ketoacyl synthetase (n-C18:1)
   Acetyl-CoA + 22 H+ + 8 Malonyl CoA + 15 NADPH → 8 CO2 + 9 CoA + 7 H2O + 15 NADP+ + Octadecenoate (n-C18:1)  (cytosol)
   Genes: (k141_19_37 and k141_19_38 and k141_19_39 and k141_19_42) or (k141_19_35 and k141_19_37 and k141_19_38 and k141_19_39 and k141_19_42)

4. B-ketoacyl synthetase (n-C16:1)
   Acetyl-CoA + 19 H+ + 7 Malonyl CoA + 13 NADPH → 7 CO2 + 8 CoA + 6 H2O + Hexadecenoate (n-C16:1) + 13 NADP+  (cytosol)
   Genes: (k141_19_37 and k141_19_38 and k141_19_39 and k141_19_42) or (k141_19_35 and k141_19_37 and k141_19_38 and k141_19_39 and k141_19_42)

Subsystem: Fatty acid synthesis